Alternate Carbon Metabolism in an organism or community that the file does not name
Subsystem of bin8.mdl (vicru93/Community-scale-metabolic-modelling-in-AD), a genome-scale metabolic model of an organism or community that the file does not name. It holds 10 reactions and 32 genes.
The model file names no subsystems; reactions are grouped by the subsystem or pathway that their identifiers have in BiGG, VMH, KEGG or MetaCyc, so a group may be only a fragment of its pathway.

reaction | equation | compartment | EC | gene rule | PMID
Lactose galactohydrolase | H2O + LACT <=> D-Glucose + Galactose | cytosol | 3.2.1.108, 3.2.1.23 | bin8_SPAdes_re-assembly_contigs.fa_assembly.RAST.CDS.1394 and bin8_SPAdes_re-assembly_contigs.fa_assembly.RAST.CDS.1394_mRNA and bin8_SPAdes_re-assembly_contigs.fa_assembly.RAST.CDS.1418 and bin8_SPAdes_re-assembly_contigs.fa_assembly.RAST.CDS.1365 and bin8_SPAdes_re-assembly_contigs.fa_assembly.RAST.CDS.141 and bin8_SPAdes_re-assembly_contigs.fa_assembly.RAST.CDS.1365_mRNA and bin8_SPAdes_re-assembly_contigs.fa_assembly.RAST.CDS.1399_mRNA and bin8_SPAdes_re-assembly_contigs.fa_assembly.RAST.CDS.232_mRNA and bin8_SPAdes_re-assembly_contigs.fa_assembly.RAST.CDS.1435_mRNA and bin8_SPAdes_re-assembly_contigs.fa_assembly.RAST.CDS.1645 and bin8_SPAdes_re-assembly_contigs.fa_assembly.RAST.CDS.1398_mRNA and bin8_SPAdes_re-assembly_contigs.fa_assembly.RAST.CDS.1418_mRNA and bin8_SPAdes_re-assembly_contigs.fa_assembly.RAST.CDS.232 and bin8_SPAdes_re-assembly_contigs.fa_assembly.RAST.CDS.1645_mRNA and bin8_SPAdes_re-assembly_contigs.fa_assembly.RAST.CDS.1435 and bin8_SPAdes_re-assembly_contigs.fa_assembly.RAST.CDS.1398 and bin8_SPAdes_re-assembly_contigs.fa_assembly.RAST.CDS.1399 and bin8_SPAdes_re-assembly_contigs.fa_assembly.RAST.CDS.141_mRNA | -
Maltodextrin glucosidase (maltopentaose) | H2O + Maltopentaose <=> D-Glucose + Maltotetraose | cytosol | - | bin8_SPAdes_re-assembly_contigs.fa_assembly.RAST.CDS.734_mRNA and bin8_SPAdes_re-assembly_contigs.fa_assembly.RAST.CDS.734 and bin8_SPAdes_re-assembly_contigs.fa_assembly.RAST.CDS.1419 and bin8_SPAdes_re-assembly_contigs.fa_assembly.RAST.CDS.1419_mRNA | -
Maltodextrin glucosidase (maltohexaose) | H2O + Maltohexaose <=> D-Glucose + Maltopentaose | cytosol | - | bin8_SPAdes_re-assembly_contigs.fa_assembly.RAST.CDS.734_mRNA and bin8_SPAdes_re-assembly_contigs.fa_assembly.RAST.CDS.734 and bin8_SPAdes_re-assembly_contigs.fa_assembly.RAST.CDS.1419 and bin8_SPAdes_re-assembly_contigs.fa_assembly.RAST.CDS.1419_mRNA | -
D-glucose aldose-ketose-isomerase | D-Glucose <=> D-Fructose | cytosol | 5.3.1.5 | bin8_SPAdes_re-assembly_contigs.fa_assembly.RAST.CDS.510 | -
Amylomaltase (maltohexaose) | Maltose + Maltohexaose <=> D-Glucose + Maltoheptaose | cytosol | 2.4.1.25 | bin8_SPAdes_re-assembly_contigs.fa_assembly.RAST.CDS.324 and bin8_SPAdes_re-assembly_contigs.fa_assembly.RAST.CDS.324_mRNA | -
Maltodextrin phosphorylase (maltopentaose) | Phosphate + Maltopentaose <=> Glucose-1-phosphate + Maltotetraose | cytosol | - | bin8_SPAdes_re-assembly_contigs.fa_assembly.RAST.CDS.1460_mRNA and bin8_SPAdes_re-assembly_contigs.fa_assembly.RAST.CDS.1460 | -
Maltodextrin phosphorylase (maltohexaose) | Phosphate + Maltohexaose <=> Glucose-1-phosphate + Maltopentaose | cytosol | - | bin8_SPAdes_re-assembly_contigs.fa_assembly.RAST.CDS.1460_mRNA and bin8_SPAdes_re-assembly_contigs.fa_assembly.RAST.CDS.1460 | -
D-mannose-6-phosphate aldose-ketose-isomerase | D-mannose-6-phosphate <=> D-fructose-6-phosphate | cytosol | 5.3.1.8 | bin8_SPAdes_re-assembly_contigs.fa_assembly.RAST.CDS.806_mRNA and bin8_SPAdes_re-assembly_contigs.fa_assembly.RAST.CDS.806 | -
Glycerone phosphate phosphohydrolase (alkaline optimum) | H2O + Glycerone-phosphate => Phosphate + Glycerone | cytosol | 3.1.3.2, 3.1.3.1 | bin8_SPAdes_re-assembly_contigs.fa_assembly.RAST.CDS.511_mRNA and bin8_SPAdes_re-assembly_contigs.fa_assembly.RAST.CDS.786 and bin8_SPAdes_re-assembly_contigs.fa_assembly.RAST.CDS.511 | -
UDP-N-acetyl-D-glucosamine pyrophosphohydrolase (periplasm) | N-Acetyl-D-glucosamine1-phosphate + 2 H+ + UMP => H2O + UDP-N-acetylglucosamine | cytosol | 3.6.1.45 | - | -

Genes: bin8_SPAdes_re-assembly_contigs.fa_assembly.RAST.CDS.734_mRNA, bin8_SPAdes_re-assembly_contigs.fa_assembly.RAST.CDS.734, bin8_SPAdes_re-assembly_contigs.fa_assembly.RAST.CDS.1419, bin8_SPAdes_re-assembly_contigs.fa_assembly.RAST.CDS.1419_mRNA, bin8_SPAdes_re-assembly_contigs.fa_assembly.RAST.CDS.1394, bin8_SPAdes_re-assembly_contigs.fa_assembly.RAST.CDS.1394_mRNA, bin8_SPAdes_re-assembly_contigs.fa_assembly.RAST.CDS.1418, bin8_SPAdes_re-assembly_contigs.fa_assembly.RAST.CDS.1365, bin8_SPAdes_re-assembly_contigs.fa_assembly.RAST.CDS.141, bin8_SPAdes_re-assembly_contigs.fa_assembly.RAST.CDS.1365_mRNA, bin8_SPAdes_re-assembly_contigs.fa_assembly.RAST.CDS.1399_mRNA, bin8_SPAdes_re-assembly_contigs.fa_assembly.RAST.CDS.232_mRNA, bin8_SPAdes_re-assembly_contigs.fa_assembly.RAST.CDS.1435_mRNA, bin8_SPAdes_re-assembly_contigs.fa_assembly.RAST.CDS.1645, bin8_SPAdes_re-assembly_contigs.fa_assembly.RAST.CDS.1398_mRNA, bin8_SPAdes_re-assembly_contigs.fa_assembly.RAST.CDS.1418_mRNA, bin8_SPAdes_re-assembly_contigs.fa_assembly.RAST.CDS.232, bin8_SPAdes_re-assembly_contigs.fa_assembly.RAST.CDS.1645_mRNA, bin8_SPAdes_re-assembly_contigs.fa_assembly.RAST.CDS.1435, bin8_SPAdes_re-assembly_contigs.fa_assembly.RAST.CDS.1398, bin8_SPAdes_re-assembly_contigs.fa_assembly.RAST.CDS.1399, bin8_SPAdes_re-assembly_contigs.fa_assembly.RAST.CDS.141_mRNA, bin8_SPAdes_re-assembly_contigs.fa_assembly.RAST.CDS.1460_mRNA, bin8_SPAdes_re-assembly_contigs.fa_assembly.RAST.CDS.1460, bin8_SPAdes_re-assembly_contigs.fa_assembly.RAST.CDS.510, bin8_SPAdes_re-assembly_contigs.fa_assembly.RAST.CDS.806_mRNA, bin8_SPAdes_re-assembly_contigs.fa_assembly.RAST.CDS.806, bin8_SPAdes_re-assembly_contigs.fa_assembly.RAST.CDS.511_mRNA, bin8_SPAdes_re-assembly_contigs.fa_assembly.RAST.CDS.786, bin8_SPAdes_re-assembly_contigs.fa_assembly.RAST.CDS.511, bin8_SPAdes_re-assembly_contigs.fa_assembly.RAST.CDS.324, bin8_SPAdes_re-assembly_contigs.fa_assembly.RAST.CDS.324_mRNA